One subsystem of Achromobacter xylosoxidans EHD_G1410 (cristalzucsd/Achromobacter_xylosoxidans), a genome-scale metabolic model of Achromobacter xylosoxidans: 75 reactions and 59 genes.
The model file names no subsystems; reactions are grouped by the subsystem or pathway that their identifiers have in BiGG, VMH, KEGG or MetaCyc, so a group may be only a fragment of its pathway.

1. Hydrogen sulfide oxidation
   2 O2 + Hydrogen sulfide -> 2 H+ + Sulfate  (cytoplasm)

2. O2 transport via diffusion (periplasm)
   O2 [periplasm] <-> O2 [cytoplasm]
   Genes: none (spontaneous)

3. Fe-enterobactin transport via ABC system (periplasm), EC 3.6.3.34
   ATP [cytoplasm] + H2O [cytoplasm] + Fe-enterobactin [periplasm] -> H+ [cytoplasm] + ADP [cytoplasm] + Phosphate [cytoplasm] + Fe-enterobactin [cytoplasm]
   Genes: (fig|222.366.peg.4620 and fig|222.366.peg.5747 and fig|222.366.peg.5748) or fig|222.366.peg.5749

4. Fe-enterobactin reduction via nadph
   NADPH + 2 Fe-enterobactin -> H+ + 2 Fe2+ + NADP+ + 2 Enterochelin  (cytoplasm)
   Genes: fig|222.366.peg.458

5. Iron (Fe+2) transport out via proton antiport (periplasm)
   H+ [periplasm] + Fe2+ [cytoplasm] -> Fe2+ [periplasm] + H+ [cytoplasm]
   Genes: fig|222.366.peg.4085

6. Ferroxidase, EC 1.16.3.1
   4 Fe2+ + 4 H+ + O2 -> 2 H2O + 4 Iron (Fe3+)  (periplasm)
   Genes: fig|222.366.peg.983

7. Iron (III) transport via ABC system (periplasm to cytoplasm), EC 3.6.3.30
   ATP [cytoplasm] + H2O [cytoplasm] + Iron (Fe3+) [periplasm] -> H+ [cytoplasm] + ADP [cytoplasm] + Phosphate [cytoplasm] + Iron (Fe3+) [cytoplasm]

8. Iron (II) transport in via proton symport (periplasm)
   Fe2+ [periplasm] + H+ [periplasm] -> H+ [cytoplasm] + Fe2+ [cytoplasm]
   Genes: fig|222.366.peg.887 or fig|222.366.peg.4727

9. Iron (+2) transport in via permease (no H+)
   Fe2+ [periplasm] -> Fe2+ [cytoplasm]
   Genes: fig|222.366.peg.249

10. Ferrichrome transport via ABC system (periplasm), EC 3.6.3.34
   ATP [cytoplasm] + Ferrichrome [periplasm] + H2O [cytoplasm] -> H+ [cytoplasm] + ADP [cytoplasm] + Phosphate [cytoplasm] + Ferrichrome [cytoplasm]
   Genes: fig|222.366.peg.4620 and fig|222.366.peg.5747 and fig|222.366.peg.5748

11. Iron transport from ferric-dicitrate via ABC system (periplasm)
   ATP [cytoplasm] + H2O [cytoplasm] + Fe(III)dicitrate [periplasm] -> H+ [cytoplasm] + ADP [cytoplasm] + Phosphate [cytoplasm] + Iron (Fe3+) [cytoplasm] + 2 Citrate [cytoplasm]
   Genes: fig|222.366.peg.5747 and fig|222.366.peg.4620

12. Enterochelin transport (secretion periplasm)
   H+ [periplasm] + Enterochelin [periplasm] -> H+ [cytoplasm] + Enterochelin [extracellular]
   Genes: fig|222.366.peg.5519

13. Enterobactin Fe(III) binding (spontaneous)
   Iron (Fe3+) + Enterochelin -> Fe-enterobactin  (extracellular)
   Genes: none (spontaneous)

14. Cyanide sulfurtransferase (periplasmic), EC 2.8.1.1
   Hydrogen cyanide + Thiosulfate -> Thiocyanate + H+ + Sulfite  (periplasm)
   Genes: fig|222.366.peg.1783 or fig|222.366.peg.4287

15. Copper (Cu +1) ABC transporter (periplasm), EC 3.6.3.54
   ATP [cytoplasm] + H2O [cytoplasm] + Cu+ [cytoplasm] -> H+ [cytoplasm] + ADP [cytoplasm] + Phosphate [cytoplasm] + Cu+ [periplasm]
   Genes: fig|222.366.peg.2468

16. Mercury (Hg+2) ABC transporter (periplasm)
   Mercury charged 2 [cytoplasm] + ATP [cytoplasm] + H2O [cytoplasm] -> H+ [cytoplasm] + ADP [cytoplasm] + Phosphate [cytoplasm] + Mercury charged 2 [periplasm]
   Genes: fig|222.366.peg.2468

17. NO transport (diffusion)
   Nitric oxide [periplasm] <-> Nitric oxide [cytoplasm]
   Genes: none (spontaneous)

18. Nitrious oxide transport (diffusion)
   Nitrous oxide [periplasm] <-> Nitrous oxide [cytoplasm]
   Genes: none (spontaneous)

19. Ferrichrome Fe(III)-loading reaction (spontaneous)
   Ferrichrome minus Fe(III) + Iron (Fe3+) -> Ferrichrome  (extracellular)
   Genes: none (spontaneous)

20. Aerobactin Fe-loading reaction (spontaneous)
   Aerobactin minus Fe3 + Iron (Fe3+) -> Aerobactin  (extracellular)
   Genes: none (spontaneous)

21. Ferroxamine Fe3-loading reaction (spontaneous)
   Iron (Fe3+) + Ferroxamine minus Fe(3) -> Generic ferrioxamine-Fe-III  (extracellular)
   Genes: none (spontaneous)

22. Fe(III) hydroxamate Fe-loading reaction (spontaneaous)
   Iron (Fe3+) + Fe(III)hydoxamate, unloaded -> Fe(III)hydroxamate  (extracellular)
   Genes: none (spontaneous)

23. Silver transport out via proton antiport
   H+ [extracellular] + Silver [cytoplasm] -> Silver [extracellular] + H+ [cytoplasm]
   Genes: fig|222.366.peg.1334 and fig|222.366.peg.2227 and fig|222.366.peg.3030

24. Coprogen Fe-loading reaction (spontaneaous)
   Coprogen unloaded (no Fe(III)) + Iron (Fe3+) -> Coprogen  (extracellular)
   Genes: none (spontaneous)

25. Sodium proton antiporter (H:NA is 2) (periplasm)
   2 H+ [periplasm] + Sodium [cytoplasm] -> 2 H+ [cytoplasm] + Sodium [periplasm]
   Genes: fig|222.366.peg.4460

26. Ammonia reversible transport (periplasm)
   Ammonium [periplasm] <-> Ammonium [cytoplasm]
   Genes: fig|222.366.peg.3439

27. Nitrate transport in via nitrite antiport (periplasm)
   Nitrate [periplasm] + Nitrite [cytoplasm] -> Nitrite [periplasm] + Nitrate [cytoplasm]
   Genes: fig|222.366.peg.4224 or fig|222.366.peg.4225

28. Phosphate transport via ABC system (uptake, periplasm), EC 3.6.3.27
   ATP [cytoplasm] + H2O [cytoplasm] + Phosphate [periplasm] -> H+ [cytoplasm] + ADP [cytoplasm] + 2 Phosphate [cytoplasm]
   Genes: fig|222.366.peg.2925 and fig|222.366.peg.2923 and fig|222.366.peg.2924 and fig|222.366.peg.2926

29. Tungstate transport via ABC system (periplasm), EC 3.6.3.55
   ATP [cytoplasm] + Tungstate [periplasm] + H2O [cytoplasm] -> H+ [cytoplasm] + ADP [cytoplasm] + Phosphate [cytoplasm] + Tungstate [cytoplasm]
   Genes: fig|222.366.peg.3249 and fig|222.366.peg.3248 and fig|222.366.peg.3247

30. Molybdate transport via ABC system (periplasm), EC 3.6.3.29
   ATP [cytoplasm] + Molybdate [periplasm] + H2O [cytoplasm] -> H+ [cytoplasm] + ADP [cytoplasm] + Phosphate [cytoplasm] + Molybdate [cytoplasm]
   Genes: (fig|222.366.peg.3249 and fig|222.366.peg.3248 and fig|222.366.peg.3247) or (fig|222.366.peg.4842 and fig|222.366.peg.4841 and fig|222.366.peg.1723) or (fig|222.366.peg.4840 and fig|222.366.peg.1720 and fig|222.366.peg.4842 and fig|222.366.peg.4841) or ((fig|222.366.peg.1721 or fig|222.366.peg.4841) and fig|222.366.peg.1722 and fig|222.366.peg.4842)

31. Magnesium (Mg+2) ABC transporter (ubtake, periplasm), EC 3.6.3.2
   ATP [cytoplasm] + Magnesium [periplasm] + H2O [cytoplasm] -> H+ [cytoplasm] + Magnesium [cytoplasm] + ADP [cytoplasm] + Phosphate [cytoplasm]
   Genes: fig|222.366.peg.3650

32. Magnesium (Mg+2) transport in/out via proton antiport (periplasm)
   2 H+ [cytoplasm] + Magnesium [periplasm] <-> 2 H+ [periplasm] + Magnesium [cytoplasm]

33. SO2 transport via diffusion (periplasm)
   Sulfur dioxide [periplasm] <-> Sulfur dioxide [cytoplasm]
   Genes: none (spontaneous)

34. Mercury (Hg+2) transport out via proton antiport (periplasm)
   H+ [periplasm] + Mercury charged 2 [cytoplasm] -> H+ [cytoplasm] + Mercury charged 2 [periplasm]
   Genes: fig|222.366.peg.4085

35. Sodium transport out via proton antiport (cytoplasm to periplasm)
   H+ [periplasm] + Sodium [cytoplasm] -> H+ [cytoplasm] + Sodium [periplasm]
   Genes: fig|222.366.peg.4816

36. Sulfate transport in via proton symport (periplasm to cytoplasm)
   H+ [periplasm] + Sulfate [periplasm] -> H+ [cytoplasm] + Sulfate [cytoplasm]

37. Ferric-dicitrate transport via ABC system (periplasm)
   ATP [cytoplasm] + H2O [cytoplasm] + Fe(III)hydroxamate [periplasm] -> H+ [cytoplasm] + ADP [cytoplasm] + Phosphate [cytoplasm] + Fe(III)hydroxamate [cytoplasm]
   Genes: fig|222.366.peg.4620 and fig|222.366.peg.5747

38. Calcium / sodium antiporter (1:1)
   Sodium [periplasm] + Calcium [cytoplasm] <-> Calcium [periplasm] + Sodium [cytoplasm]

39. Calcium (Ca+2) transport out via proton antiport (periplasm)
   H+ [periplasm] + Calcium [cytoplasm] -> Calcium [periplasm] + H+ [cytoplasm]
   Genes: fig|222.366.peg.4816

40. Magnesium (+2) transport in via diffusion
   Magnesium [periplasm] -> Magnesium [cytoplasm]
   Genes: fig|222.366.peg.3531

41. Chloride transport out via proton antiport (2:1) (periplasm)
   H+ [cytoplasm] + 2 Chloride [periplasm] -> H+ [periplasm] + 2 Chloride [cytoplasm]
   Genes: fig|222.366.peg.1153

42. 23dhbsz3 Fe III transport via ABC system periplasm
   ATP [cytoplasm] + H2O [cytoplasm] + 2-3-dihydroxybenzoylserine trimer-Fe-III [periplasm] -> H+ [cytoplasm] + ADP [cytoplasm] + Phosphate [cytoplasm] + 2-3-dihydroxybenzoylserine trimer-Fe-III [cytoplasm]
   Genes: fig|222.366.peg.4620 and fig|222.366.peg.5747 and fig|222.366.peg.5748 and fig|222.366.peg.5749

43. Fe(III)-(2,3-dihydroxybenzoylserine)3 reductase via NADPH
   NADPH + 2 2-3-dihydroxybenzoylserine trimer-Fe-III -> 3 H+ + 2 Fe2+ + NADP+ + 2 2-3-dihydroxybenzoylserine trimer  (cytoplasm)
   Genes: fig|222.366.peg.458

44. Dicitrate Fe(III) binding (spontaneous)
   2 Citrate + Iron (Fe3+) -> Fe(III)dicitrate  (extracellular)
   Genes: none (spontaneous)

45. Selenatenate transport via ABC system (periplasm)
   ATP [cytoplasm] + Selenate [periplasm] + H2O [cytoplasm] -> H+ [cytoplasm] + ADP [cytoplasm] + Phosphate [cytoplasm] + Selenate [cytoplasm]
   Genes: (fig|222.366.peg.4842 and fig|222.366.peg.1723 and fig|222.366.peg.4840 and fig|222.366.peg.4841) or (fig|222.366.peg.4842 and fig|222.366.peg.1723 and fig|222.366.peg.1720 and fig|222.366.peg.4841) or fig|222.366.peg.4847 or fig|222.366.peg.4846

46. Phosphate reversible transport via symport (periplasm)
   H+ [periplasm] + Phosphate [periplasm] -> H+ [cytoplasm] + Phosphate [cytoplasm]
   Genes: fig|222.366.peg.2792

47. Chloride ion transport in via diffusion (periplasm)
   Chloride [periplasm] -> Chloride [cytoplasm]
   Genes: fig|222.366.peg.1153

48. Phosphate export via facillated diffusion (periplasm)
   Phosphate [cytoplasm] -> Phosphate [periplasm]
   Genes: fig|222.366.peg.1779

49. Ferric-dicitrate reductase via nadph
   2 Fe(III)dicitrate + NADPH -> H+ + 2 Fe2+ + NADP+ + 4 Citrate  (cytoplasm)
   Genes: fig|222.366.peg.458

50. Aminoalkylphosphonate N-acetyltransferase
   Acetyl-CoA + Aminomethylphosphonate -> 2-N-acetamidomethylphosphonate + CoA  (cytoplasm)
   Genes: fig|222.366.peg.5805

51. Thiosulfate transport via ABC system (periplasm), EC 3.6.3.25
   ATP [cytoplasm] + H2O [cytoplasm] + Thiosulfate [periplasm] -> H+ [cytoplasm] + ADP [cytoplasm] + Phosphate [cytoplasm] + Thiosulfate [cytoplasm]
   Genes: fig|222.366.peg.1723 or ((fig|222.366.peg.1721 or fig|222.366.peg.4841) and fig|222.366.peg.1722 and fig|222.366.peg.4842)

52. Sulfate transport via ABC system (periplasm), EC 3.6.3.25
   ATP [cytoplasm] + H2O [cytoplasm] + Sulfate [periplasm] -> H+ [cytoplasm] + ADP [cytoplasm] + Phosphate [cytoplasm] + Sulfate [cytoplasm]
   Genes: fig|222.366.peg.1723 or ((fig|222.366.peg.1721 or fig|222.366.peg.4841) and fig|222.366.peg.1722 and fig|222.366.peg.4842)

53. Arsenate reductase, EC 1.20.4.1
   2 Reduced glutathione + Arsenate -> Arsenite + H2O + Oxidized glutathione  (cytoplasm)
   Genes: fig|222.366.peg.86

54. Selenite ABC transporter (periplasm)
   Selenite [periplasm] + ATP [cytoplasm] + H2O [cytoplasm] -> H+ [cytoplasm] + ADP [cytoplasm] + Phosphate [cytoplasm] + Selenite [cytoplasm]
   Genes: (fig|222.366.peg.4842 and fig|222.366.peg.1723 and fig|222.366.peg.4840 and fig|222.366.peg.4841) or (fig|222.366.peg.4842 and fig|222.366.peg.1723 and fig|222.366.peg.1720 and fig|222.366.peg.4841)

55. Potassium transport in via proton symport (periplasm)
   H+ [periplasm] + Potassium [periplasm] -> H+ [cytoplasm] + Potassium [cytoplasm]
   Genes: fig|222.366.peg.3999 or fig|222.366.peg.4000

56. Potassium transport out via proton antiport (periplasm)
   H+ [periplasm] + Potassium [cytoplasm] -> H+ [cytoplasm] + Potassium [periplasm]
   Genes: fig|222.366.peg.4816 or fig|222.366.peg.3758

57. Potassium ABC transporter (periplasm), EC 3.6.3.10, 3.6.3.12
   ATP [cytoplasm] + H2O [cytoplasm] + Potassium [periplasm] -> H+ [cytoplasm] + ADP [cytoplasm] + Phosphate [cytoplasm] + Potassium [cytoplasm]
   Genes: fig|222.366.peg.3725 and fig|222.366.peg.3726 and (fig|222.366.peg.3727 or fig|222.366.peg.3727)

58. Cadmium (Cd+2) transport out via proton antiport (periplasm)
   Cadmium [cytoplasm] + H+ [periplasm] -> H+ [cytoplasm] + Cadmium [periplasm]
   Genes: fig|222.366.peg.3912

59. Cadmium (+2) transport in via permease (no H+)
   Cadmium [periplasm] -> Cadmium [cytoplasm]
   Genes: fig|222.366.peg.249

60. Cadmium (Cd+2) ABC transporter (periplasm), EC 3.6.3.46, 3.6.3.3
   Cadmium [cytoplasm] + ATP [cytoplasm] + H2O [cytoplasm] -> H+ [cytoplasm] + Cadmium [periplasm] + ADP [cytoplasm] + Phosphate [cytoplasm]
   Genes: fig|222.366.peg.2058 or fig|222.366.peg.2468

61. Zinc (Zn+2) transport via ABC system (periplasm), EC 3.6.3.5
   Zinc [periplasm] + ATP [cytoplasm] + H2O [cytoplasm] -> H+ [cytoplasm] + ADP [cytoplasm] + Phosphate [cytoplasm] + Zinc [cytoplasm]
   Genes: fig|222.366.peg.1341 and fig|222.366.peg.1342 and fig|222.366.peg.1340

62. Zinc (Zn+2) ABC transporter, efflux (periplasm), EC 3.6.3.5
   Zinc [cytoplasm] + ATP [cytoplasm] + H2O [cytoplasm] -> H+ [cytoplasm] + ADP [cytoplasm] + Phosphate [cytoplasm] + Zinc [periplasm]
   Genes: fig|222.366.peg.2468

63. Zinc transport in via permease (no H+)
   Zinc [periplasm] -> Zinc [cytoplasm]
   Genes: fig|222.366.peg.249

64. Zinc (Zn+2) transport out via proton antiport (periplasm)
   H+ [periplasm] + Zinc [cytoplasm] -> H+ [cytoplasm] + Zinc [periplasm]
   Genes: fig|222.366.peg.3912

65. Nickel transport via ABC system (uptake, periplasm), EC 3.6.3.24
   ATP [cytoplasm] + Nickel [periplasm] + H2O [cytoplasm] -> H+ [cytoplasm] + Nickel [cytoplasm] + ADP [cytoplasm] + Phosphate [cytoplasm]
   Genes: fig|222.366.peg.3650

66. Nickle (Ni+2) ABC transporter (periplasm), EC 3.6.3.24
   Nickel [cytoplasm] + ATP [cytoplasm] + H2O [cytoplasm] -> H+ [cytoplasm] + ADP [cytoplasm] + Phosphate [cytoplasm] + Nickel [periplasm]
   Genes: fig|222.366.peg.2468

67. Nickel (+2) transport in via permease (no H+)
   Nickel [periplasm] -> Nickel [cytoplasm]
   Genes: fig|222.366.peg.5710 or fig|222.366.peg.1471

68. Nickle (Ni+2) transport out via proton antiport (periplasm)
   Nickel [cytoplasm] + H+ [periplasm] -> H+ [cytoplasm] + Nickel [periplasm]
   Genes: fig|222.366.peg.4085 or fig|222.366.peg.3912

69. Copper (Cu+2) ABC transporter (periplasm), EC 3.6.3.4
   ATP [cytoplasm] + Copper [cytoplasm] + H2O [cytoplasm] -> Copper [periplasm] + H+ [cytoplasm] + ADP [cytoplasm] + Phosphate [cytoplasm]
   Genes: fig|222.366.peg.2468 or fig|222.366.peg.2058 or fig|222.366.peg.3216 or fig|222.366.peg.3216

70. Copper transport in via permease (no H+)
   Copper [periplasm] -> Copper [cytoplasm]
   Genes: fig|222.366.peg.249

71. Cobalt (Co+2) ABC transporter (periplasm)
   ATP [cytoplasm] + Co2+ [cytoplasm] + H2O [cytoplasm] -> H+ [cytoplasm] + ADP [cytoplasm] + Phosphate [cytoplasm] + Co2+ [periplasm]
   Genes: fig|222.366.peg.2468

72. Cobalt transport in via permease (no H+)
   Co2+ [periplasm] -> Co2+ [cytoplasm]
   Genes: fig|222.366.peg.5710 or fig|222.366.peg.1471

73. Cobalt (Co+2) transport out via proton antiport (periplasm)
   H+ [periplasm] + Co2+ [cytoplasm] -> H+ [cytoplasm] + Co2+ [periplasm]
   Genes: fig|222.366.peg.3912

74. Manganese transport in via permease (no H+)
   Manganese [periplasm] -> Manganese [cytoplasm]
   Genes: fig|222.366.peg.249

75. Manganese (Mn+2) transport out via proton antiport (periplasm)
   Manganese [cytoplasm] + H+ [periplasm] -> H+ [cytoplasm] + Manganese [periplasm]
   Genes: fig|222.366.peg.3912

Genes: fig|222.366.peg.3999, fig|222.366.peg.4000, fig|222.366.peg.4620, fig|222.366.peg.5747, fig|222.366.peg.5748, fig|222.366.peg.5749, fig|222.366.peg.5519, fig|222.366.peg.1783, fig|222.366.peg.4287, fig|222.366.peg.2468, fig|222.366.peg.983, fig|222.366.peg.1334, fig|222.366.peg.2227, fig|222.366.peg.3030, fig|222.366.peg.3912, fig|222.366.peg.1341, fig|222.366.peg.1342, fig|222.366.peg.1340, fig|222.366.peg.887, fig|222.366.peg.4727, fig|222.366.peg.3725, fig|222.366.peg.3726, fig|222.366.peg.3727, fig|222.366.peg.4460, fig|222.366.peg.3439, fig|222.366.peg.4224, fig|222.366.peg.4225, fig|222.366.peg.2925, fig|222.366.peg.2923, fig|222.366.peg.2924, fig|222.366.peg.2926, fig|222.366.peg.3249, fig|222.366.peg.3248, fig|222.366.peg.3247, fig|222.366.peg.4842, fig|222.366.peg.4841, fig|222.366.peg.1723, fig|222.366.peg.4840, fig|222.366.peg.1720, fig|222.366.peg.1721, fig|222.366.peg.1722, fig|222.366.peg.3650, fig|222.366.peg.2058, fig|222.366.peg.3216, fig|222.366.peg.4816, fig|222.366.peg.3758, fig|222.366.peg.4085, fig|222.366.peg.249, fig|222.366.peg.5710, fig|222.366.peg.1471, fig|222.366.peg.3531, fig|222.366.peg.1153, fig|222.366.peg.458, fig|222.366.peg.4847, fig|222.366.peg.4846, fig|222.366.peg.2792, fig|222.366.peg.1779, fig|222.366.peg.5805, fig|222.366.peg.86

Subsystem: Inorganic Ion Transport and Metabolism